Pathway: Glutathione metabolism - Mesorhizobium sp. 131-2-1
KEGG pathway mesx00480
Organism: Mesorhizobium sp. 131-2-1
Projected from a reference pathway through KEGG orthologs, so not all of it need apply to this organism.
Only part of this genome's gene assignments is listed here.
Class: Metabolism > Metabolism of other amino acids

[Reactions]
gamma-L-Glutamyl-L-cysteine => Glutathione. ATP + gamma-L-Glutamyl-L-cysteine + Glycine <=> ADP + Orthophosphate + Glutathione (R00497, EC 6.3.2.3). Catalysed by glutathione synthase: gshB (MesoLj131a_06950).
NADP+ => NADPH. beta-D-Glucose 6-phosphate + NADP+ <=> D-Glucono-1,5-lactone 6-phosphate + NADPH + H+ (R02736, EC 1.1.1.363, 1.1.1.49). Catalysed by glucose-6-phosphate 1-dehydrogenase: zwf_1 (MesoLj131a_10420), zwf_2 (MesoLj131a_58670).
